Xenobiotics metabolism in Stenotrophomonas maltophilia EPM1
Subsystem of AGORA2 Stenotrophomonas maltophilia EPM1, a genome-scale metabolic model of Stenotrophomonas maltophilia EPM1, version 2.01. It holds 40 reactions and 54 genes.

- Aldophosphamide + H+ + NADH <-> Alcophosphamide + NAD+ in the cytosol. alcophosphamide:NAD+ oxidoreductase, encoded by WP_005414167.1 or EPM1_RS20240 or WP_032967111.1 or WP_005414464.1 or WP_005413855.1 or EPM1_RS03320.
- N(alpha)-Benzyloxycarbonyl-L-leucine + H2O + H+ <-> Hydroxymethylbenzene|Phenylcarbinol|Phenylmethanol|Benzenemethanol|alpha-Hydroxytoluene|Benzyl alcohol + CO2 + L-leucine in the cytosol. N(alpha)-Benzyloxycarbonyl-L-leucine urethanehydrolase, encoded by WP_005413876.1 or EPM1_RS07400.
- H2O + NAD+ + o-Formylbenzoic acid <-> 2 H+ + NADH + Phthalate in the cytosol. 2-carboxybenzaldehyde dehydrogenase, encoded by K7574_RS14520 or EPM1_RS05915.
- H+ + 2,3,5-Trichloro-cis,cis-muconate <-> Hydrochloric Acid + 2,5-Dichloro-carboxymethylenebut-2-en-4-olide in the cytosol. 2-chloro-2,5-dihydro-5-oxofuran-2-acetate lyase, encoded by WP_005407510.1.
- 3-Chloro-cis,cis-muconate + H+ <-> Hydrochloric Acid + 4-Carboxymethylenebut-2-en-4-olide in the cytosol. 3-Chloro-cis,cis-muconate cycloisomerisation, encoded by WP_005407510.1.
- Hydrochloric Acid + trans-2-Chlorodienelactone <-> 2,5-Dichloro-cis,cis-muconate + H+ in the cytosol. 2,5-Dichloro-cis,cis-muconate synthase, encoded by WP_005407510.1.
- Dichloromethane + H2O <-> 2 Hydrochloric Acid + formaldehyde in the cytosol. Dichloromethane chloride-lyase (chloride-hydrolysing), encoded by EPM1_RS19480 or WP_005409840.1 or WP_005411851.1 or EPM1_RS19900.
- formaldehyde + Mycothiol + NAD+ <-> H+ + NADH + S-Formylmycothiol in the cytosol. formaldehyde:NAD+ oxidoreductase (mycothiol-formylating), encoded by EPM1_RS05915 or K7574_RS14520.
- Cycloeucalenol <-> Obtusifoliol in the cytosol. Cycloeucalenol lyase (cyclopropane-decyclizing), encoded by EPM1_RS03425 or K7574_RS17430.
- Acetyl-CoA + Chloramphenicol <-> Chloramphenicol 3-acetate + CoA in the cytosol. Acetyl-CoA:chloramphenicol O3-acetyltransferase, encoded by WP_005413993.1 or EPM1_RS06635 or EPM1_RS04950 or WP_005410679.1.
- cis-2-Chlorodienelactone <-> trans-2-Chlorodienelactone in the cytosol. cis-2-Chloro-4-carboxymethylenebut-2-en-1,4-olide cis-trans-isomerase, encoded by EPM1_RS18070 or WP_005412156.1.
- cis-3-Chloro-2-propene-1-ol + NAD+ <-> cis-3-Chloroallyl aldehyde + H+ + NADH in the cytosol. cis-3-Chloro-2-propene-1-ol:NAD+ oxidoreductase, encoded by EPM1_RS03320 or WP_005413855.1 or WP_005414464.1 or WP_032967111.1 or EPM1_RS20240 or WP_005414167.1.
- Citalopram aldehyde + H2O + O2 -> Citalopram propionic acid + Hydrogen peroxide + H+ in the cytosol. citalopram aldehyde:oxygen oxidoreductase, encoded by WP_005412488.1.
- Cephalosporin C + H2O <-> Acetate + Deacetylcephalosporin C + H+ in the cytosol. Cephalosporin-C acetylhdrolase, encoded by K7574_RS14875.
- 3,4-Dichloroaniline + Malonyl-CoA <-> N-(3,4-Dichlorophenyl)-malonamate + CoA in the cytosol. Malonyl-CoA:3,4-dichloroaniline N-malonyltransferase, encoded by WP_005414636.1.
- 5,6-Dihydro-5-fluorouracil + H2O <-> alpha-Fluoro-beta-ureidopropionic acid + H+ in the cytosol. 5,6-dihydro-5-fluorouracil amidohydrolase, encoded by EPM1_RS02555 or EPM1_RS04520 or EPM1_RS05580 or EPM1_RS18695 or EPM1_RS04140 or EPM1_RS04865 or EPM1_RS07390 or EPM1_RS14230 or EPM1_RS07310 or EPM1_RS20045.
- H2O + Isoflurophate <-> Diisopropyl phosphate + 2 H+ + Hydrogen fluoride in the cytosol. Diisopropyl-fluorophosphate fluorohydrolase, encoded by WP_005414225.1.
- 5-Deoxy-5-fluorocytidine + H2O + H+ <-> 5-Deoxy-5-fluorouridine + Ammonium in the cytosol. 5-deoxy-5-fluorocytidine aminohydrolase, encoded by EPM1_RS11660.
- (10E,12Z,15Z)-(9S)-9-Hydroperoxyoctadeca-10,12,15-trienoic acid <-> 9,10-Epoxyoctadecatrienoic acid + H2O in the cytosol. 9,10-Epoxyoctadecatrienoate hydrolase, encoded by K7574_RS13610.
- 2-Fluoro-cis,cis-muconate + H+ <-> 5-Fluoromuconolactone in the cytosol. 5-fluoromuconolactone lyase (decyclizing), encoded by WP_005407510.1.
- 5-Fluorouracil + H+ + 5-Phospho-alpha-D-ribose 1-diphosphate <-> 5-Fluorouridine monophosphate + Diphosphate in the cytosol. 5-fluorouridine monophosphate:diphosphate phospho-alpha-D-ribosyl-transferase, encoded by EPM1_RS16555 or purF.
- ATP + Guanidinoethyl methyl phosphate <-> ADP + H+ + N-Phosphoguanidinoethyl methyl phosphate in the cytosol. ATP:guanidinoethyyl-methyl-phosphate phosphotransferase, encoded by EPM1_RS16510.
- Chloral Hydrate + H+ + NADH -> Trichloroethanol + H2O + NAD+ in the cytosol. Trichloroethanol:NAD+ Oxidoreductase (EC 1.1.1.1), encoded by EPM1_RS03320 or WP_005413855.1 or WP_005414464.1 or WP_032967111.1 or EPM1_RS20240 or WP_005414167.1.
- 2-Hydroxy-4-hydroxymethyl-benzaldehyde + H2O + NAD+ <-> 4-Hydroxymethylsalicylate + 2 H+ + NADH in the cytosol. 4-Hydroxymethylsalicylaldehyde: NAD+ Oxidoreductase, encoded by EPM1_RS05915 or K7574_RS14520.
- 1-Hydroxy-2-naphthaldehyde + H2O + NAD+ <-> 1-Hydroxy-2-naphthoate + 2 H+ + NADH in the cytosol. 1-Hydroxy-2-naphthaldehyde: NAD+ Oxidoreductase, encoded by K7574_RS14520 or EPM1_RS05915.
- 6-Oxo-2-hydroxycyclohexane-1-carboxyl-CoA + H2O <-> 3-Hydroxypimelyl-CoA + H+ in the cytosol. 2-hydroxy-6-oxocyclohexane-1-carbonyl-CoA hydrolase (decyclizing), encoded by EPM1_RS10225 or WP_005413342.1 or WP_005414456.1 or EPM1_RS03375.
- 4-Hydroxy-5-phenyltetrahydro-1,3-oxazin-2-one + NAD+ <-> 5-Phenyl-1,3-oxazinane-2,4-dione + H+ + NADH in the cytosol. 4-hydroxy-5-phenyltetrahydro-1,3-oxazin-2-one:NAD+ oxidoreductase, encoded by WP_032967111.1 or EPM1_RS20240 or WP_005414167.1 or EPM1_RS03320 or WP_005414464.1 or WP_005413855.1.
- 3-Isopropylbut-3-enoyl-CoA + H2O <-> 3-Isopropylbut-3-enoic acid + CoA + 2 H+ in the cytosol. 3-Isopropylbut-3-enoyl-CoA thioesterase, encoded by EPM1_RS10225 or WP_005413342.1 or WP_005414456.1 or EPM1_RS03375.
- Isonocardicin A <-> Nocardicin A in the cytosol. Isonocardicin A epimerase, encoded by EPM1_RS01180.
- 2-Oxocyclohexane-1-carbonyl-CoA + H2O <-> 2 H+ + Pimeloyl-CoA in the cytosol. 2-Ketocyclohexane-1-carboxyl-CoA Hydrolase, encoded by EPM1_RS10225 or EPM1_RS03375 or WP_005414456.1 or WP_005413342.1.
- ATP + Deoxy-5-methylcytidylate <-> 5-Methyldeoxycytidine diphosphate + ADP in the cytosol. ATP:5-methyldeoxycytidine-5-phosphate phosphotransferase, encoded by pyrH.
- H2O + 2-Hydroxy-3-methylbenzaldehyde + NAD+ <-> 3-Methylsalicylate + 2 H+ + NADH in the cytosol. 3-Methylsalicylaldehyde: NAD+ Oxidoreductase, encoded by K7574_RS14520 or EPM1_RS05915.
- 1-Naphthaldehyde + H2O + NAD+ <-> alpha-Naphthoic acid + 2 H+ + NADH in the cytosol. 1-Naphthaldehyde: NAD+ Oxidoreductase, encoded by K7574_RS14520 or EPM1_RS05915.
- 2-Naphthaldehyde + H2O + NAD+ <-> beta-Naphthoic acid + 2 H+ + NADH in the cytosol. 2-Naphthaldehyde: NAD+ Oxidoreductase, encoded by K7574_RS14520 or EPM1_RS05915.
- H2O + Penicillin <-> H+ + Penicilloic acid in the cytosol. Penicillin hydrolase, encoded by EPM1_RS14230 or EPM1_RS07310 or EPM1_RS20045 or EPM1_RS07390 or EPM1_RS05580 or EPM1_RS04520 or EPM1_RS18695 or EPM1_RS04140 or EPM1_RS04865 or EPM1_RS02555.
- H2O + Penicillin G -> Benzylpenicilloic acid + H+ in the cytosol. Penicillin G Hydrolase, encoded by EPM1_RS14230 or EPM1_RS20045 or EPM1_RS07310 or EPM1_RS07390 or EPM1_RS04520 or EPM1_RS05580 or EPM1_RS18695 or EPM1_RS04865 or EPM1_RS04140 or EPM1_RS02555.
- 2-Phenyl-1,3-propanediol monocarbamate + NAD+ <-> 3-Carbamoyl-2-phenylpropionaldehyde + H+ + NADH in the cytosol. 2-phenyl-1,3-propanediol monocarbamate:NAD+ oxidoreductase, encoded by WP_032967111.1 or WP_005414167.1 or EPM1_RS20240 or EPM1_RS03320 or WP_005413855.1 or WP_005414464.1.
- NAD+ + trans-3-Chloro-2-propene-1-ol <-> H+ + NADH + trans-3-Chloroallyl aldehyde in the cytosol. trans-3-Chloro-2-propene-1-ol:NAD+ oxidoreductase, encoded by WP_032967111.1 or EPM1_RS20240 or WP_005414167.1 or EPM1_RS03320 or WP_005413855.1 or WP_005414464.1.
- 6-Thioinosine 5-monophosphate + H2O + NAD+ <-> 6-Thioxanthine 5-monophosphate + H+ + NADH in the cytosol. 6-thioinosine 5-monophosphate:NAD+ oxidoreductase, encoded by WP_005409308.1.
- ATP + Viomycin <-> ADP + H+ + O-Phosphoviomycin in the cytosol. ATP:viomycin O-phosphotransferase, encoded by EPM1_RS17290 or WP_032967115.1 or K7574_RS11780 or K7574_RS03595 or EPM1_RS08525.

Genes: WP_005414167.1, EPM1_RS20240, WP_032967111.1, WP_005414464.1, WP_005413855.1, EPM1_RS03320, WP_005413876.1, EPM1_RS07400, K7574_RS14520, EPM1_RS05915, WP_005407510.1, EPM1_RS03425, K7574_RS17430, WP_005413993.1, EPM1_RS06635, EPM1_RS04950, WP_005410679.1, EPM1_RS18070, WP_005412156.1, WP_005412488.1, K7574_RS14875, WP_005414636.1, EPM1_RS19480, WP_005409840.1, WP_005411851.1, EPM1_RS19900, EPM1_RS02555, EPM1_RS04520, EPM1_RS05580, EPM1_RS18695, EPM1_RS04140, EPM1_RS04865, EPM1_RS07390, EPM1_RS14230, EPM1_RS07310, EPM1_RS20045, WP_005414225.1, EPM1_RS11660, K7574_RS13610, EPM1_RS16555, purF, EPM1_RS16510, EPM1_RS10225, WP_005413342.1, WP_005414456.1, EPM1_RS03375, EPM1_RS01180, pyrH, WP_005409308.1, EPM1_RS17290, WP_032967115.1, K7574_RS11780, K7574_RS03595, EPM1_RS08525